GECKO model of The Consensus Genome-Scale Metabolic Model of Yeast (SchubertP/DeleteriousGenes): Transport [c, e] (part 3 of 3)
Organism: Saccharomyces cerevisiae S288C
589 reactions and 118 genes.

405. ethanolamine transport (rev)
   ethanolamine [cytoplasm] + 0.482176 Choline transporter [cytoplasm] => ethanolamine [extracellular]
   Genes: HNM1
   Evidence: PMID 15201274

406. formate transport
   formate [extracellular] + 0.50735 Probable transporter AQR1 [cytoplasm] => formate [cytoplasm]
   Genes: AQR1

407. formate transport (rev)
   formate [cytoplasm] + 0.50735 Probable transporter AQR1 [cytoplasm] => formate [extracellular]
   Genes: AQR1

408. glycero-3-phosphocholine transport
   sn-glycero-3-phosphocholine [extracellular] + 0.445392 Glycerophosphoinositol transporter 1 [cytoplasm] => sn-glycero-3-phosphocholine [cytoplasm]
   Genes: GIT1
   Evidence: PMID 15145930

409. glycero-3-phosphocholine transport (rev)
   sn-glycero-3-phosphocholine [cytoplasm] + 0.445392 Glycerophosphoinositol transporter 1 [cytoplasm] => sn-glycero-3-phosphocholine [extracellular]
   Genes: GIT1
   Evidence: PMID 15145930

410. glycero-3-phospho-1-inositol transport
   1-(sn-glycero-3-phospho)-1D-myo-inositol [extracellular] + 0.445392 Glycerophosphoinositol transporter 1 [cytoplasm] => 1-(sn-glycero-3-phospho)-1D-myo-inositol [cytoplasm]
   Genes: GIT1
   Evidence: PMID 15145930

411. glycero-3-phospho-1-inositol transport (rev)
   1-(sn-glycero-3-phospho)-1D-myo-inositol [cytoplasm] + 0.445392 Glycerophosphoinositol transporter 1 [cytoplasm] => 1-(sn-glycero-3-phospho)-1D-myo-inositol [extracellular]
   Genes: GIT1
   Evidence: PMID 15145930

412. glyoxylate transport
   glyoxylate [cytoplasm] + 0.50735 Probable transporter AQR1 [cytoplasm] => glyoxylate [extracellular]
   Genes: AQR1

413. glyoxylate transport (rev)
   glyoxylate [extracellular] + 0.50735 Probable transporter AQR1 [cytoplasm] => glyoxylate [cytoplasm]
   Genes: AQR1

414. hexadecanoate (n-C16:0) transport
   palmitate [extracellular] + 0.599386 Very long-chain fatty acid transport protein [cytoplasm] => palmitate [cytoplasm]
   Genes: FAT1

415. hexadecanoate (n-C16:0) transport (rev)
   palmitate [cytoplasm] + 0.599386 Very long-chain fatty acid transport protein [cytoplasm] => palmitate [extracellular]
   Genes: FAT1

416. hexadecenoate (n-C16:1) transport
   palmitoleate [extracellular] + 0.599386 Very long-chain fatty acid transport protein [cytoplasm] => palmitoleate [cytoplasm]
   Genes: FAT1

417. hexadecenoate (n-C16:1) transport (rev)
   palmitoleate [cytoplasm] + 0.599386 Very long-chain fatty acid transport protein [cytoplasm] => palmitoleate [extracellular]
   Genes: FAT1

418. hexanoate (n-C6:0) transport
   hexanoate [extracellular] + 0.50735 Probable transporter AQR1 [cytoplasm] => hexanoate [cytoplasm]
   Genes: AQR1

419. hexanoate (n-C6:0) transport (rev)
   hexanoate [cytoplasm] + 0.50735 Probable transporter AQR1 [cytoplasm] => hexanoate [extracellular]
   Genes: AQR1

420. potassium transport
   H+ [extracellular] + potassium [extracellular] + 5.45051 Endosomal/prevacuolar sodium/hydrogen exchanger [cytoplasm] => H+ [cytoplasm] + potassium [cytoplasm]
   Genes: NHX1
   Evidence: PMID 3043197

421. potassium transport (iso1) (rev)
   potassium [cytoplasm] + 1.09614 High-affinity potassium transport protein [cytoplasm] => potassium [extracellular]
   Genes: TRK1

422. potassium transport (iso1)
   potassium [extracellular] + 1.09614 High-affinity potassium transport protein [cytoplasm] => potassium [cytoplasm]
   Genes: TRK1

423. potassium transport (iso2) (rev)
   potassium [cytoplasm] + 0.785447 Low-affinity potassium transport protein [cytoplasm] => potassium [extracellular]
   Genes: TRK2

424. potassium transport (iso2)
   potassium [extracellular] + 0.785447 Low-affinity potassium transport protein [cytoplasm] => potassium [cytoplasm]
   Genes: TRK2

425. nicotinate transport
   nicotinate [extracellular] + 0.467249 High-affinity nicotinic acid transporter [cytoplasm] => nicotinate [cytoplasm]
   Genes: TNA1
   Evidence: PMID 10869563

426. nicotinate transport (rev)
   nicotinate [cytoplasm] + 0.467249 High-affinity nicotinic acid transporter [cytoplasm] => nicotinate [extracellular]
   Genes: TNA1
   Evidence: PMID 10869563

427. octadecanoate (n-C18:0) transport
   stearate [extracellular] + 0.599386 Very long-chain fatty acid transport protein [cytoplasm] => stearate [cytoplasm]
   Genes: FAT1

428. octadecanoate (n-C18:0) transport (rev)
   stearate [cytoplasm] + 0.599386 Very long-chain fatty acid transport protein [cytoplasm] => stearate [extracellular]
   Genes: FAT1

429. octadecenoate (n-C18:1) transport
   oleate [extracellular] + 0.599386 Very long-chain fatty acid transport protein [cytoplasm] => oleate [cytoplasm]
   Genes: FAT1

430. octadecenoate (n-C18:1) transport (rev)
   oleate [cytoplasm] + 0.599386 Very long-chain fatty acid transport protein [cytoplasm] => oleate [extracellular]
   Genes: FAT1

431. orntithine transport
   H+ [extracellular] + ornithine [extracellular] + 5.10148 General amino-acid permease GAP1 [cytoplasm] => H+ [cytoplasm] + ornithine [cytoplasm]
   Genes: GAP1

432. orntithine transport (rev)
   H+ [cytoplasm] + ornithine [cytoplasm] + 5.10148 General amino-acid permease GAP1 [cytoplasm] => H+ [extracellular] + ornithine [extracellular]
   Genes: GAP1

433. putrescine excretion
   putrescine [cytoplasm] + 0.538019 Polyamine transporter TPO5 [cytoplasm] => putrescine [extracellular]
   Genes: TPO5
   Evidence: PMID 15668236 Closed in the default model.

434. putrescine transport (iso1)
   H+ [cytoplasm] + putrescine [extracellular] + 4.99394 Polyamine transporter 1 [cytoplasm] => H+ [extracellular] + putrescine [cytoplasm]
   Genes: TPO1
   Evidence: PMID 9920864 Closed in the default model.

435. putrescine transport (iso2)
   H+ [cytoplasm] + putrescine [extracellular] + 5.68943 Polyamine transporter 4 [cytoplasm] => H+ [extracellular] + putrescine [cytoplasm]
   Genes: TPO4
   Evidence: PMID 9920864 Closed in the default model.

436. pyruvate transport
   H+ [extracellular] + pyruvate [extracellular] + 5.39052 Carboxylic acid transporter protein homolog [cytoplasm] => H+ [cytoplasm] + pyruvate [cytoplasm]
   Genes: JEN1

437. pyruvate transport (rev)
   H+ [cytoplasm] + pyruvate [cytoplasm] + 5.39052 Carboxylic acid transporter protein homolog [cytoplasm] => H+ [extracellular] + pyruvate [extracellular]
   Genes: JEN1

438. spermidine excretion
   spermidine [cytoplasm] + 0.538019 Polyamine transporter TPO5 [cytoplasm] => spermidine [extracellular]
   Genes: TPO5
   Evidence: PMID 15668236 Closed in the default model.

439. spermidine transport (iso1)
   H+ [cytoplasm] + spermidine [extracellular] + 5.22626 General amino acid permease AGP2 [cytoplasm] => H+ [extracellular] + spermidine [cytoplasm]
   Genes: AGP2
   Evidence: PMID 17218313, 9920864 Closed in the default model.

440. spermidine transport (iso2)
   H+ [cytoplasm] + spermidine [extracellular] + 6.26395 Urea active transporter [cytoplasm] => H+ [extracellular] + spermidine [cytoplasm]
   Genes: DUR3
   Evidence: PMID 17218313, 9920864 Closed in the default model.

441. spermidine transport (iso3)
   H+ [cytoplasm] + spermidine [extracellular] + 5.10148 General amino-acid permease GAP1 [cytoplasm] => H+ [extracellular] + spermidine [cytoplasm]
   Genes: GAP1
   Evidence: PMID 17218313, 9920864 Closed in the default model.

442. spermidine transport (iso4)
   H+ [cytoplasm] + spermidine [extracellular] + 4.99394 Polyamine transporter 1 [cytoplasm] => H+ [extracellular] + spermidine [cytoplasm]
   Genes: TPO1
   Evidence: PMID 17218313, 9920864 Closed in the default model.

443. spermidine transport (iso5)
   H+ [cytoplasm] + spermidine [extracellular] + 5.68943 Polyamine transporter 4 [cytoplasm] => H+ [extracellular] + spermidine [cytoplasm]
   Genes: TPO4
   Evidence: PMID 17218313, 9920864 Closed in the default model.

444. spermidine transport (iso6)
   H+ [cytoplasm] + spermidine [extracellular] + 5.00031 S-adenosylmethionine permease SAM3 [cytoplasm] => H+ [extracellular] + spermidine [cytoplasm]
   Genes: SAM3
   Evidence: PMID 17218313, 9920864 Closed in the default model.

445. trehalose transporter
   H+ [cytoplasm] + trehalose [cytoplasm] + 5.28205 General alpha-glucoside permease [cytoplasm] => H+ [extracellular] + trehalose [extracellular]
   Genes: MAL11
   Evidence: PMID 10957961 Closed in the default model.

446. trehalose transporter (rev)
   H+ [extracellular] + trehalose [extracellular] + 5.28205 General alpha-glucoside permease [cytoplasm] => H+ [cytoplasm] + trehalose [cytoplasm]
   Genes: MAL11
   Evidence: PMID 10957961

447. D-xylose transport
   D-xylose [extracellular] + 0.496581 Low-affinity glucose transporter HXT4 [cytoplasm] => D-xylose [cytoplasm]
   Genes: HXT4

448. D-xylose transport (rev)
   D-xylose [cytoplasm] + 0.496581 Low-affinity glucose transporter HXT4 [cytoplasm] => D-xylose [extracellular]
   Genes: HXT4

449. Acetoacetate transport via diffusion
   acetoacetate [extracellular] + 0.50735 Probable transporter AQR1 [cytoplasm] => acetoacetate [cytoplasm]
   Genes: AQR1

450. Acetoacetate transport via diffusion (rev)
   acetoacetate [cytoplasm] + 0.50735 Probable transporter AQR1 [cytoplasm] => acetoacetate [extracellular]
   Genes: AQR1

451. D-arabinose transport (iso1)
   D-arabinose [extracellular] + 0.487451 High-affinity hexose transporter HXT7 [cytoplasm] => D-arabinose [cytoplasm]
   Genes: HXT7

452. D-arabinose transport (iso1) (rev)
   D-arabinose [cytoplasm] + 0.487451 High-affinity hexose transporter HXT7 [cytoplasm] => D-arabinose [extracellular]
   Genes: HXT7

453. D-arabinose transport (iso2)
   D-arabinose [extracellular] + 0.496581 Low-affinity glucose transporter HXT4 [cytoplasm] => D-arabinose [cytoplasm]
   Genes: HXT4

454. D-arabinose transport (iso2) (rev)
   D-arabinose [cytoplasm] + 0.496581 Low-affinity glucose transporter HXT4 [cytoplasm] => D-arabinose [extracellular]
   Genes: HXT4

455. L-arabinoase transport (iso1)
   L-arabinose [extracellular] + 0.487451 High-affinity hexose transporter HXT7 [cytoplasm] => L-arabinose [cytoplasm]
   Genes: HXT7

456. L-arabinoase transport (iso1) (rev)
   L-arabinose [cytoplasm] + 0.487451 High-affinity hexose transporter HXT7 [cytoplasm] => L-arabinose [extracellular]
   Genes: HXT7

457. L-arabinoase transport (iso2)
   L-arabinose [extracellular] + 0.496581 Low-affinity glucose transporter HXT4 [cytoplasm] => L-arabinose [cytoplasm]
   Genes: HXT4

458. L-arabinoase transport (iso2) (rev)
   L-arabinose [cytoplasm] + 0.496581 Low-affinity glucose transporter HXT4 [cytoplasm] => L-arabinose [extracellular]
   Genes: HXT4

459. chloride transport (iso1)
   chloride [extracellular] + 0.680591 Anion/proton exchange transporter GEF1 [cytoplasm] => chloride [cytoplasm]
   Genes: GEF1

460. chloride transport (iso1) (rev)
   chloride [cytoplasm] + 0.680591 Anion/proton exchange transporter GEF1 [cytoplasm] => chloride [extracellular]
   Genes: GEF1

461. chloride transport (iso2)
   chloride [extracellular] + 0.505268 Boron transporter 1 [cytoplasm] => chloride [cytoplasm]
   Genes: BOR1

462. chloride transport (iso2) (rev)
   chloride [cytoplasm] + 0.505268 Boron transporter 1 [cytoplasm] => chloride [extracellular]
   Genes: BOR1

463. 2-deoxy-D-ribose transport (iso1)
   2-deoxy-D-ribose [extracellular] + 0.487451 High-affinity hexose transporter HXT7 [cytoplasm] => 2-deoxy-D-ribose [cytoplasm]
   Genes: HXT7

464. 2-deoxy-D-ribose transport (iso1) (rev)
   2-deoxy-D-ribose [cytoplasm] + 0.487451 High-affinity hexose transporter HXT7 [cytoplasm] => 2-deoxy-D-ribose [extracellular]
   Genes: HXT7

465. 2-deoxy-D-ribose transport (iso2)
   2-deoxy-D-ribose [extracellular] + 0.496581 Low-affinity glucose transporter HXT4 [cytoplasm] => 2-deoxy-D-ribose [cytoplasm]
   Genes: HXT4

466. 2-deoxy-D-ribose transport (iso2) (rev)
   2-deoxy-D-ribose [cytoplasm] + 0.496581 Low-affinity glucose transporter HXT4 [cytoplasm] => 2-deoxy-D-ribose [extracellular]
   Genes: HXT4

467. episterol transport (iso1)
   episterol [extracellular] + 1.24738 ATP-dependent permease PDR11 [cytoplasm] => episterol [cytoplasm]
   Genes: PDR11
   Evidence: PMID 12077145

468. episterol transport (iso1) (rev)
   episterol [cytoplasm] + 1.24738 ATP-dependent permease PDR11 [cytoplasm] => episterol [extracellular]
   Genes: PDR11
   Evidence: PMID 12077145

469. episterol transport (iso2)
   episterol [extracellular] + 1.22573 ATP-dependent permease AUS1 [cytoplasm] => episterol [cytoplasm]
   Genes: AUS1
   Evidence: PMID 12077145

470. episterol transport (iso2) (rev)
   episterol [cytoplasm] + 1.22573 ATP-dependent permease AUS1 [cytoplasm] => episterol [extracellular]
   Genes: AUS1
   Evidence: PMID 12077145

471. ergosterol transport (iso1)
   ergosterol [extracellular] + 1.24738 ATP-dependent permease PDR11 [cytoplasm] => ergosterol [cytoplasm]
   Genes: PDR11
   Evidence: PMID 12077145

472. ergosterol transport (iso1) (rev)
   ergosterol [cytoplasm] + 1.24738 ATP-dependent permease PDR11 [cytoplasm] => ergosterol [extracellular]
   Genes: PDR11
   Evidence: PMID 12077145

473. ergosterol transport (iso2)
   ergosterol [extracellular] + 1.22573 ATP-dependent permease AUS1 [cytoplasm] => ergosterol [cytoplasm]
   Genes: AUS1
   Evidence: PMID 12077145

474. ergosterol transport (iso2) (rev)
   ergosterol [cytoplasm] + 1.22573 ATP-dependent permease AUS1 [cytoplasm] => ergosterol [extracellular]
   Genes: AUS1
   Evidence: PMID 12077145

475. fecosterol transport (iso1)
   fecosterol [extracellular] + 1.24738 ATP-dependent permease PDR11 [cytoplasm] => fecosterol [cytoplasm]
   Genes: PDR11
   Evidence: PMID 12077145

476. fecosterol transport (iso1) (rev)
   fecosterol [cytoplasm] + 1.24738 ATP-dependent permease PDR11 [cytoplasm] => fecosterol [extracellular]
   Genes: PDR11
   Evidence: PMID 12077145

477. fecosterol transport (iso2)
   fecosterol [extracellular] + 1.22573 ATP-dependent permease AUS1 [cytoplasm] => fecosterol [cytoplasm]
   Genes: AUS1
   Evidence: PMID 12077145

478. fecosterol transport (iso2) (rev)
   fecosterol [cytoplasm] + 1.22573 ATP-dependent permease AUS1 [cytoplasm] => fecosterol [extracellular]
   Genes: AUS1
   Evidence: PMID 12077145

479. glycerol transport via channel (iso1)
   glycerol [cytoplasm] + 0.54784 Aquaglycerol porin AQY3 [cytoplasm] => glycerol [extracellular]
   Genes: AQY3

480. glycerol transport (iso1)
   glycerol [extracellular] + H+ [extracellular] + 4.93644 Sugar transporter STL1 [cytoplasm] => glycerol [cytoplasm] + H+ [cytoplasm]
   Genes: STL1
   Evidence: PMID 15703210, 21623372

481. glycerol transport via channel (iso2)
   glycerol [cytoplasm] + 2.2961 Glycerol uptake/efflux facilitator protein [cytoplasm] => glycerol [extracellular]
   Genes: FPS1

482. glycerol transport (iso2)
   glycerol [extracellular] + H+ [extracellular] + 5.07692 Membrane-bound O-acyltransferase GUP1 [cytoplasm] => glycerol [cytoplasm] + H+ [cytoplasm]
   Genes: GUP1
   Evidence: PMID 15703210, 21623372

483. glycerol transport (iso3)
   glycerol [extracellular] + H+ [extracellular] + 5.53916 Membrane-bound O-acyltransferase GUP2 [cytoplasm] => glycerol [cytoplasm] + H+ [cytoplasm]
   Genes: GUP2
   Evidence: PMID 15703210, 21623372

484. glycine transport (iso1)
   H+ [extracellular] + L-glycine [extracellular] + 5.41344 General amino acid permease AGP1 [cytoplasm] => H+ [cytoplasm] + L-glycine [cytoplasm]
   Genes: AGP1
   Evidence: PMID 9573211

485. glycine transport (iso1) (rev)
   H+ [cytoplasm] + L-glycine [cytoplasm] + 5.41344 General amino acid permease AGP1 [cytoplasm] => H+ [extracellular] + L-glycine [extracellular]
   Genes: AGP1
   Evidence: PMID 9573211

486. glycine transport (iso2)
   H+ [extracellular] + L-glycine [extracellular] + 5.10148 General amino-acid permease GAP1 [cytoplasm] => H+ [cytoplasm] + L-glycine [cytoplasm]
   Genes: GAP1
   Evidence: PMID 9573211

487. glycine transport (iso2) (rev)
   H+ [cytoplasm] + L-glycine [cytoplasm] + 5.10148 General amino-acid permease GAP1 [cytoplasm] => H+ [extracellular] + L-glycine [extracellular]
   Genes: GAP1
   Evidence: PMID 9573211

488. glycine transport (iso3)
   H+ [extracellular] + L-glycine [extracellular] + 5.0819 Tryptophan permease [cytoplasm] => H+ [cytoplasm] + L-glycine [cytoplasm]
   Genes: TAT2
   Evidence: PMID 9573211

489. glycine transport (iso3) (rev)
   H+ [cytoplasm] + L-glycine [cytoplasm] + 5.0819 Tryptophan permease [cytoplasm] => H+ [extracellular] + L-glycine [extracellular]
   Genes: TAT2
   Evidence: PMID 9573211

490. glycine transport (iso4)
   H+ [extracellular] + L-glycine [extracellular] + 5.34483 Proline-specific permease [cytoplasm] => H+ [cytoplasm] + L-glycine [cytoplasm]
   Genes: PUT4
   Evidence: PMID 9573211

491. glycine transport (iso4) (rev)
   H+ [cytoplasm] + L-glycine [cytoplasm] + 5.34483 Proline-specific permease [cytoplasm] => H+ [extracellular] + L-glycine [extracellular]
   Genes: PUT4
   Evidence: PMID 9573211

492. glycine transport (iso5)
   H+ [extracellular] + L-glycine [extracellular] + 5.29114 Dicarboxylic amino acid permease [cytoplasm] => H+ [cytoplasm] + L-glycine [cytoplasm]
   Genes: DIP5
   Evidence: PMID 9573211

493. glycine transport (iso5) (rev)
   H+ [cytoplasm] + L-glycine [cytoplasm] + 5.29114 Dicarboxylic amino acid permease [cytoplasm] => H+ [extracellular] + L-glycine [extracellular]
   Genes: DIP5
   Evidence: PMID 9573211

494. lanosterol transport (iso1)
   lanosterol [extracellular] + 1.24738 ATP-dependent permease PDR11 [cytoplasm] => lanosterol [cytoplasm]
   Genes: PDR11
   Evidence: PMID 12077145

495. lanosterol transport (iso1) (rev)
   lanosterol [cytoplasm] + 1.24738 ATP-dependent permease PDR11 [cytoplasm] => lanosterol [extracellular]
   Genes: PDR11
   Evidence: PMID 12077145

496. lanosterol transport (iso2)
   lanosterol [extracellular] + 1.22573 ATP-dependent permease AUS1 [cytoplasm] => lanosterol [cytoplasm]
   Genes: AUS1
   Evidence: PMID 12077145

497. lanosterol transport (iso2) (rev)
   lanosterol [cytoplasm] + 1.22573 ATP-dependent permease AUS1 [cytoplasm] => lanosterol [extracellular]
   Genes: AUS1
   Evidence: PMID 12077145

498. (R)-mevalonate transport (iso1)
   (R)-mevalonate [extracellular] + 0.539052 Carboxylic acid transporter protein homolog [cytoplasm] => (R)-mevalonate [cytoplasm]
   Genes: JEN1
   Evidence: PMID 15215118

499. (R)-mevalonate transport (iso1) (rev)
   (R)-mevalonate [cytoplasm] + 0.539052 Carboxylic acid transporter protein homolog [cytoplasm] => (R)-mevalonate [extracellular]
   Genes: JEN1
   Evidence: PMID 15215118

500. (R)-mevalonate transport (iso2)
   (R)-mevalonate [extracellular] + 0.50735 Probable transporter AQR1 [cytoplasm] => (R)-mevalonate [cytoplasm]
   Genes: AQR1
   Evidence: PMID 15215118

501. (R)-mevalonate transport (iso2) (rev)
   (R)-mevalonate [cytoplasm] + 0.50735 Probable transporter AQR1 [cytoplasm] => (R)-mevalonate [extracellular]
   Genes: AQR1
   Evidence: PMID 15215118

502. D-sorbitol transport (iso1)
   D-glucitol [extracellular] + 0.488974 Hexose transporter HXT15 [cytoplasm] => D-glucitol [cytoplasm]
   Genes: HXT15

503. D-sorbitol transport (iso1) (rev)
   D-glucitol [cytoplasm] + 0.488974 Hexose transporter HXT15 [cytoplasm] => D-glucitol [extracellular]
   Genes: HXT15

504. D-sorbitol transport (iso2)
   D-glucitol [extracellular] + 0.487444 Hexose transporter HXT13 [cytoplasm] => D-glucitol [cytoplasm]
   Genes: HXT13

505. D-sorbitol transport (iso2) (rev)
   D-glucitol [cytoplasm] + 0.487444 Hexose transporter HXT13 [cytoplasm] => D-glucitol [extracellular]
   Genes: HXT13

506. D-sorbitol transport (iso3)
   D-glucitol [extracellular] + 0.488889 Hexose transporter HXT16 [cytoplasm] => D-glucitol [cytoplasm]
   Genes: HXT16

507. D-sorbitol transport (iso3) (rev)
   D-glucitol [cytoplasm] + 0.488889 Hexose transporter HXT16 [cytoplasm] => D-glucitol [extracellular]
   Genes: HXT16

508. D-sorbitol transport (iso4)
   D-glucitol [extracellular] + 0.488174 Hexose transporter HXT17 [cytoplasm] => D-glucitol [cytoplasm]
   Genes: HXT17

509. D-sorbitol transport (iso4) (rev)
   D-glucitol [cytoplasm] + 0.488174 Hexose transporter HXT17 [cytoplasm] => D-glucitol [extracellular]
   Genes: HXT17

510. L-sorbitol transport (iso1)
   L-glucitol [extracellular] + 0.488974 Hexose transporter HXT15 [cytoplasm] => L-glucitol [cytoplasm]
   Genes: HXT15

511. L-sorbitol transport (iso1) (rev)
   L-glucitol [cytoplasm] + 0.488974 Hexose transporter HXT15 [cytoplasm] => L-glucitol [extracellular]
   Genes: HXT15

512. L-sorbitol transport (iso2)
   L-glucitol [extracellular] + 0.487444 Hexose transporter HXT13 [cytoplasm] => L-glucitol [cytoplasm]
   Genes: HXT13

513. L-sorbitol transport (iso2) (rev)
   L-glucitol [cytoplasm] + 0.487444 Hexose transporter HXT13 [cytoplasm] => L-glucitol [extracellular]
   Genes: HXT13

514. L-sorbitol transport (iso3)
   L-glucitol [extracellular] + 0.488889 Hexose transporter HXT16 [cytoplasm] => L-glucitol [cytoplasm]
   Genes: HXT16

515. L-sorbitol transport (iso3) (rev)
   L-glucitol [cytoplasm] + 0.488889 Hexose transporter HXT16 [cytoplasm] => L-glucitol [extracellular]
   Genes: HXT16

516. L-sorbitol transport (iso4)
   L-glucitol [extracellular] + 0.488174 Hexose transporter HXT17 [cytoplasm] => L-glucitol [cytoplasm]
   Genes: HXT17

517. L-sorbitol transport (iso4) (rev)
   L-glucitol [cytoplasm] + 0.488174 Hexose transporter HXT17 [cytoplasm] => L-glucitol [extracellular]
   Genes: HXT17

518. spermine transport (iso1)
   H+ [cytoplasm] + spermine [extracellular] + 5.25167 Polyamine transporter 2 [cytoplasm] => H+ [extracellular] + spermine [cytoplasm]
   Genes: TPO2
   Evidence: PMID 9920864

519. spermine transport (iso1) (rev)
   H+ [extracellular] + spermine [cytoplasm] + 5.25167 Polyamine transporter 2 [cytoplasm] => H+ [cytoplasm] + spermine [extracellular]
   Genes: TPO2
   Evidence: PMID 9920864

520. spermine transport (iso2)
   H+ [cytoplasm] + spermine [extracellular] + 4.99394 Polyamine transporter 1 [cytoplasm] => H+ [extracellular] + spermine [cytoplasm]
   Genes: TPO1
   Evidence: PMID 9920864

521. spermine transport (iso2) (rev)
   H+ [extracellular] + spermine [cytoplasm] + 4.99394 Polyamine transporter 1 [cytoplasm] => H+ [cytoplasm] + spermine [extracellular]
   Genes: TPO1
   Evidence: PMID 9920864

522. spermine transport (iso3)
   H+ [cytoplasm] + spermine [extracellular] + 5.68943 Polyamine transporter 4 [cytoplasm] => H+ [extracellular] + spermine [cytoplasm]
   Genes: TPO4
   Evidence: PMID 9920864

523. spermine transport (iso3) (rev)
   H+ [extracellular] + spermine [cytoplasm] + 5.68943 Polyamine transporter 4 [cytoplasm] => H+ [cytoplasm] + spermine [extracellular]
   Genes: TPO4
   Evidence: PMID 9920864

524. spermine transport (iso4)
   H+ [cytoplasm] + spermine [extracellular] + 5.28873 Polyamine transporter 3 [cytoplasm] => H+ [extracellular] + spermine [cytoplasm]
   Genes: TPO3
   Evidence: PMID 9920864

525. spermine transport (iso4) (rev)
   H+ [extracellular] + spermine [cytoplasm] + 5.28873 Polyamine transporter 3 [cytoplasm] => H+ [cytoplasm] + spermine [extracellular]
   Genes: TPO3
   Evidence: PMID 9920864

526. L-sorbose transport (iso1)
   L-sorbose [extracellular] + 0.488974 Hexose transporter HXT15 [cytoplasm] => L-sorbose [cytoplasm]
   Genes: HXT15

527. L-sorbose transport (iso1) (rev)
   L-sorbose [cytoplasm] + 0.488974 Hexose transporter HXT15 [cytoplasm] => L-sorbose [extracellular]
   Genes: HXT15

528. L-sorbose transport (iso2)
   L-sorbose [extracellular] + 0.487451 High-affinity hexose transporter HXT7 [cytoplasm] => L-sorbose [cytoplasm]
   Genes: HXT7

529. L-sorbose transport (iso2) (rev)
   L-sorbose [cytoplasm] + 0.487451 High-affinity hexose transporter HXT7 [cytoplasm] => L-sorbose [extracellular]
   Genes: HXT7

530. L-sorbose transport (iso3)
   L-sorbose [extracellular] + 0.487218 High-affinity hexose transporter HXT6 [cytoplasm] => L-sorbose [cytoplasm]
   Genes: HXT6

531. L-sorbose transport (iso3) (rev)
   L-sorbose [cytoplasm] + 0.487218 High-affinity hexose transporter HXT6 [cytoplasm] => L-sorbose [extracellular]
   Genes: HXT6

532. L-sorbose transport (iso4)
   L-sorbose [extracellular] + 0.486076 Low-affinity glucose transporter HXT3 [cytoplasm] => L-sorbose [cytoplasm]
   Genes: HXT3

533. L-sorbose transport (iso4) (rev)
   L-sorbose [cytoplasm] + 0.486076 Low-affinity glucose transporter HXT3 [cytoplasm] => L-sorbose [extracellular]
   Genes: HXT3

534. L-sorbose transport (iso5)
   L-sorbose [extracellular] + 0.487444 Hexose transporter HXT13 [cytoplasm] => L-sorbose [cytoplasm]
   Genes: HXT13

535. L-sorbose transport (iso5) (rev)
   L-sorbose [cytoplasm] + 0.487444 Hexose transporter HXT13 [cytoplasm] => L-sorbose [extracellular]
   Genes: HXT13

536. L-sorbose transport (iso6)
   L-sorbose [extracellular] + 0.471344 Hexose transporter HXT10 [cytoplasm] => L-sorbose [cytoplasm]
   Genes: HXT10

537. L-sorbose transport (iso6) (rev)
   L-sorbose [cytoplasm] + 0.471344 Hexose transporter HXT10 [cytoplasm] => L-sorbose [extracellular]
   Genes: HXT10

538. L-sorbose transport (iso7)
   L-sorbose [extracellular] + 0.496581 Low-affinity glucose transporter HXT4 [cytoplasm] => L-sorbose [cytoplasm]
   Genes: HXT4

539. L-sorbose transport (iso7) (rev)
   L-sorbose [cytoplasm] + 0.496581 Low-affinity glucose transporter HXT4 [cytoplasm] => L-sorbose [extracellular]
   Genes: HXT4

540. L-sorbose transport (iso8)
   L-sorbose [extracellular] + 0.514771 Probable glucose transporter HXT5 [cytoplasm] => L-sorbose [cytoplasm]
   Genes: HXT5

541. L-sorbose transport (iso8) (rev)
   L-sorbose [cytoplasm] + 0.514771 Probable glucose transporter HXT5 [cytoplasm] => L-sorbose [extracellular]
   Genes: HXT5

542. L-sorbose transport (iso9)
   L-sorbose [extracellular] + 0.493341 Hexose transporter HXT8 [cytoplasm] => L-sorbose [cytoplasm]
   Genes: HXT8

543. L-sorbose transport (iso9) (rev)
   L-sorbose [cytoplasm] + 0.493341 Hexose transporter HXT8 [cytoplasm] => L-sorbose [extracellular]
   Genes: HXT8

544. L-sorbose transport (iso10)
   L-sorbose [extracellular] + 0.488407 Hexose transporter HXT9 [cytoplasm] => L-sorbose [cytoplasm]
   Genes: HXT9

545. L-sorbose transport (iso10) (rev)
   L-sorbose [cytoplasm] + 0.488407 Hexose transporter HXT9 [cytoplasm] => L-sorbose [extracellular]
   Genes: HXT9

546. L-sorbose transport (iso11)
   L-sorbose [extracellular] + 0.488889 Hexose transporter HXT16 [cytoplasm] => L-sorbose [cytoplasm]
   Genes: HXT16

547. L-sorbose transport (iso11) (rev)
   L-sorbose [cytoplasm] + 0.488889 Hexose transporter HXT16 [cytoplasm] => L-sorbose [extracellular]
   Genes: HXT16

548. L-sorbose transport (iso12)
   L-sorbose [extracellular] + 0.488174 Hexose transporter HXT17 [cytoplasm] => L-sorbose [cytoplasm]
   Genes: HXT17

549. L-sorbose transport (iso12) (rev)
   L-sorbose [cytoplasm] + 0.488174 Hexose transporter HXT17 [cytoplasm] => L-sorbose [extracellular]
   Genes: HXT17

550. L-sorbose transport (iso13)
   L-sorbose [extracellular] + 0.487436 Hexose transporter HXT11 [cytoplasm] => L-sorbose [cytoplasm]
   Genes: HXT11

551. L-sorbose transport (iso13) (rev)
   L-sorbose [cytoplasm] + 0.487436 Hexose transporter HXT11 [cytoplasm] => L-sorbose [extracellular]
   Genes: HXT11

552. D-tagatose uptake via diffusion (iso1)
   D-tagatose [extracellular] + 0.488974 Hexose transporter HXT15 [cytoplasm] => D-tagatose [cytoplasm]
   Genes: HXT15

553. D-tagatose uptake via diffusion (iso1) (rev)
   D-tagatose [cytoplasm] + 0.488974 Hexose transporter HXT15 [cytoplasm] => D-tagatose [extracellular]
   Genes: HXT15

554. D-tagatose uptake via diffusion (iso2)
   D-tagatose [extracellular] + 0.487451 High-affinity hexose transporter HXT7 [cytoplasm] => D-tagatose [cytoplasm]
   Genes: HXT7

555. D-tagatose uptake via diffusion (iso2) (rev)
   D-tagatose [cytoplasm] + 0.487451 High-affinity hexose transporter HXT7 [cytoplasm] => D-tagatose [extracellular]
   Genes: HXT7

556. D-tagatose uptake via diffusion (iso3)
   D-tagatose [extracellular] + 0.487218 High-affinity hexose transporter HXT6 [cytoplasm] => D-tagatose [cytoplasm]
   Genes: HXT6

557. D-tagatose uptake via diffusion (iso3) (rev)
   D-tagatose [cytoplasm] + 0.487218 High-affinity hexose transporter HXT6 [cytoplasm] => D-tagatose [extracellular]
   Genes: HXT6

558. D-tagatose uptake via diffusion (iso4)
   D-tagatose [extracellular] + 0.486076 Low-affinity glucose transporter HXT3 [cytoplasm] => D-tagatose [cytoplasm]
   Genes: HXT3

559. D-tagatose uptake via diffusion (iso4) (rev)
   D-tagatose [cytoplasm] + 0.486076 Low-affinity glucose transporter HXT3 [cytoplasm] => D-tagatose [extracellular]
   Genes: HXT3

560. D-tagatose uptake via diffusion (iso5)
   D-tagatose [extracellular] + 0.487444 Hexose transporter HXT13 [cytoplasm] => D-tagatose [cytoplasm]
   Genes: HXT13

561. D-tagatose uptake via diffusion (iso5) (rev)
   D-tagatose [cytoplasm] + 0.487444 Hexose transporter HXT13 [cytoplasm] => D-tagatose [extracellular]
   Genes: HXT13

562. D-tagatose uptake via diffusion (iso6)
   D-tagatose [extracellular] + 0.471344 Hexose transporter HXT10 [cytoplasm] => D-tagatose [cytoplasm]
   Genes: HXT10

563. D-tagatose uptake via diffusion (iso6) (rev)
   D-tagatose [cytoplasm] + 0.471344 Hexose transporter HXT10 [cytoplasm] => D-tagatose [extracellular]
   Genes: HXT10

564. D-tagatose uptake via diffusion (iso7)
   D-tagatose [extracellular] + 0.496581 Low-affinity glucose transporter HXT4 [cytoplasm] => D-tagatose [cytoplasm]
   Genes: HXT4

565. D-tagatose uptake via diffusion (iso7) (rev)
   D-tagatose [cytoplasm] + 0.496581 Low-affinity glucose transporter HXT4 [cytoplasm] => D-tagatose [extracellular]
   Genes: HXT4

566. D-tagatose uptake via diffusion (iso8)
   D-tagatose [extracellular] + 0.491538 Low-affinity glucose transporter HXT1 [cytoplasm] => D-tagatose [cytoplasm]
   Genes: HXT1

567. D-tagatose uptake via diffusion (iso8) (rev)
   D-tagatose [cytoplasm] + 0.491538 Low-affinity glucose transporter HXT1 [cytoplasm] => D-tagatose [extracellular]
   Genes: HXT1

568. D-tagatose uptake via diffusion (iso9)
   D-tagatose [extracellular] + 0.514771 Probable glucose transporter HXT5 [cytoplasm] => D-tagatose [cytoplasm]
   Genes: HXT5

569. D-tagatose uptake via diffusion (iso9) (rev)
   D-tagatose [cytoplasm] + 0.514771 Probable glucose transporter HXT5 [cytoplasm] => D-tagatose [extracellular]
   Genes: HXT5

570. D-tagatose uptake via diffusion (iso10)
   D-tagatose [extracellular] + 0.493341 Hexose transporter HXT8 [cytoplasm] => D-tagatose [cytoplasm]
   Genes: HXT8

571. D-tagatose uptake via diffusion (iso10) (rev)
   D-tagatose [cytoplasm] + 0.493341 Hexose transporter HXT8 [cytoplasm] => D-tagatose [extracellular]
   Genes: HXT8

572. D-tagatose uptake via diffusion (iso11)
   D-tagatose [extracellular] + 0.488407 Hexose transporter HXT9 [cytoplasm] => D-tagatose [cytoplasm]
   Genes: HXT9

573. D-tagatose uptake via diffusion (iso11) (rev)
   D-tagatose [cytoplasm] + 0.488407 Hexose transporter HXT9 [cytoplasm] => D-tagatose [extracellular]
   Genes: HXT9

574. D-tagatose uptake via diffusion (iso12)
   D-tagatose [extracellular] + 0.488889 Hexose transporter HXT16 [cytoplasm] => D-tagatose [cytoplasm]
   Genes: HXT16

575. D-tagatose uptake via diffusion (iso12) (rev)
   D-tagatose [cytoplasm] + 0.488889 Hexose transporter HXT16 [cytoplasm] => D-tagatose [extracellular]
   Genes: HXT16

576. D-tagatose uptake via diffusion (iso13)
   D-tagatose [extracellular] + 0.464965 High-affinity glucose transporter HXT2 [cytoplasm] => D-tagatose [cytoplasm]
   Genes: HXT2

577. D-tagatose uptake via diffusion (iso13) (rev)
   D-tagatose [cytoplasm] + 0.464965 High-affinity glucose transporter HXT2 [cytoplasm] => D-tagatose [extracellular]
   Genes: HXT2

578. D-tagatose uptake via diffusion (iso14)
   D-tagatose [extracellular] + 0.488174 Hexose transporter HXT17 [cytoplasm] => D-tagatose [cytoplasm]
   Genes: HXT17

579. D-tagatose uptake via diffusion (iso14) (rev)
   D-tagatose [cytoplasm] + 0.488174 Hexose transporter HXT17 [cytoplasm] => D-tagatose [extracellular]
   Genes: HXT17

580. D-tagatose uptake via diffusion (iso15)
   D-tagatose [extracellular] + 0.487436 Hexose transporter HXT11 [cytoplasm] => D-tagatose [cytoplasm]
   Genes: HXT11

581. D-tagatose uptake via diffusion (iso15) (rev)
   D-tagatose [cytoplasm] + 0.487436 Hexose transporter HXT11 [cytoplasm] => D-tagatose [extracellular]
   Genes: HXT11

582. xylitol transport (iso1)
   xylitol [extracellular] + 0.488974 Hexose transporter HXT15 [cytoplasm] => xylitol [cytoplasm]
   Genes: HXT15

583. xylitol transport (iso1) (rev)
   xylitol [cytoplasm] + 0.488974 Hexose transporter HXT15 [cytoplasm] => xylitol [extracellular]
   Genes: HXT15

584. xylitol transport (iso2)
   xylitol [extracellular] + 2.2961 Glycerol uptake/efflux facilitator protein [cytoplasm] => xylitol [cytoplasm]
   Genes: FPS1

585. xylitol transport (iso2) (rev)
   xylitol [cytoplasm] + 2.2961 Glycerol uptake/efflux facilitator protein [cytoplasm] => xylitol [extracellular]
   Genes: FPS1

586. L-alanylglycine transport via proton antiport (iso1)
   H+ [extracellular] + Ala-Gly [extracellular] + 4.72805 Allantoate permease [cytoplasm] => H+ [cytoplasm] + Ala-Gly [cytoplasm]
   Genes: DAL5

587. L-alanylglycine transport via proton antiport (iso1) (rev)
   H+ [cytoplasm] + Ala-Gly [cytoplasm] + 4.72805 Allantoate permease [cytoplasm] => H+ [extracellular] + Ala-Gly [extracellular]
   Genes: DAL5

588. L-alanylglycine transport via proton antiport (iso2)
   H+ [extracellular] + Ala-Gly [extracellular] + 5.28702 Peptide transporter PTR2 [cytoplasm] => H+ [cytoplasm] + Ala-Gly [cytoplasm]
   Genes: PTR2

589. L-alanylglycine transport via proton antiport (iso2) (rev)
   H+ [cytoplasm] + Ala-Gly [cytoplasm] + 5.28702 Peptide transporter PTR2 [cytoplasm] => H+ [extracellular] + Ala-Gly [extracellular]
   Genes: PTR2